Pathway: Carbon metabolism - Dissulfurispira thermophila
KEGG pathway dtp01200
Organism: Dissulfurispira thermophila (Prokaryotes > Bacteria > Nitrospirota > Dissulfurispira)
Genes are placed on KEGG's reference pathway by orthology. The organism may not use every step.
Class: Pathway map

Carbon metabolism is the most basic aspect of life. This map presents an overall view of central carbon metabolism, where the number of carbons is shown for each compound denoted by a circle, excluding a cofactor (CoA, CoM, THF, or THMPT) that is replaced by an asterisk. The map contains carbon utilization pathways of glycolysis (map00010), pentose phosphate pathway (map00030), and citrate cycle (map00020), and six known carbon fixation pathways (map00710 and map00720) as well as some pathways of methane metabolism (map00680). The six carbon fixation pathways are: (1) reductive pentose phosphate cycle (Calvin cycle) in plants and cyanobacteria that perform oxygenic photosynthesis, (2) reductive citrate cycle in photosynthetic green sulfur bacteria and some chemolithoautotrophs, (3) 3-hydroxypropionate bi-cycle in photosynthetic green nonsulfur bacteria, two variants of 4-hydroxybutyrate pathways in Crenarchaeota called (4) hydroxypropionate-hydroxybutyrate cycle and (5) dicarboxylate-hydroxybutyrate cycle, and (6) reductive acetyl-CoA pathway in methanogenic bacteria.

Glycolysis (Embden-Meyerhof pathway), glucose => pyruvate (module M00001, complete in this genome)
(1) alpha-D-Glucose => alpha-D-Glucose 6-phosphate. ATP + alpha-D-Glucose <=> ADP + alpha-D-Glucose 6-phosphate (R01786, EC 2.7.1.2). Catalysed by glucokinase: JZK55_00670.
(2) alpha-D-Glucose 6-phosphate <=> D-Fructose 6-phosphate (R13199, EC 5.3.1.9). Catalysed by glucose-6-phosphate isomerase: pgi (JZK55_20640).
(3) D-Fructose 6-phosphate => D-Fructose 1,6-bisphosphate. ATP + D-Fructose 6-phosphate <=> ADP + D-Fructose 1,6-bisphosphate (R00756, EC 2.7.1.11). Catalysed by 6-phosphofructokinase 1: pfk-1_1 (JZK55_11110); ATP-dependent phosphofructokinase / diphosphate-dependent phosphofructokinase: pfp (JZK55_01570), pfk-1_2 (JZK55_21370).
(4) D-Fructose 1,6-bisphosphate <=> Glycerone phosphate + D-Glyceraldehyde 3-phosphate (R01068, EC 4.1.2.13). Catalysed by fructose-bisphosphate aldolase, class II: JZK55_01580.
(5) Glycerone phosphate <=> D-Glyceraldehyde 3-phosphate. D-Glyceraldehyde 3-phosphate <=> Glycerone phosphate (R01015, EC 5.3.1.1). Catalysed by triosephosphate isomerase (TIM): tpiA (JZK55_18040).
(6) D-Glyceraldehyde 3-phosphate <=> 3-Phospho-D-glyceroyl phosphate. D-Glyceraldehyde 3-phosphate + Orthophosphate + NAD+ <=> 3-Phospho-D-glyceroyl phosphate + NADH + H+ (R01061, EC 1.2.1.12). Catalysed by glyceraldehyde 3-phosphate dehydrogenase (phosphorylating): gap (JZK55_00870).
(7) 3-Phospho-D-glyceroyl phosphate <=> 3-Phospho-D-glycerate. ATP + 3-Phospho-D-glycerate <=> ADP + 3-Phospho-D-glyceroyl phosphate (R01512, EC 2.7.2.3). Catalysed by phosphoglycerate kinase: pgk (JZK55_00860).
(8) 3-Phospho-D-glycerate <=> 2-Phospho-D-glycerate. 2-Phospho-D-glycerate <=> 3-Phospho-D-glycerate (R01518, EC 5.4.2.12). Catalysed by 2,3-bisphosphoglycerate-independent phosphoglycerate mutase: JZK55_04030, JZK55_23080.
(9) 2-Phospho-D-glycerate <=> Phosphoenolpyruvate. 2-Phospho-D-glycerate <=> Phosphoenolpyruvate + H2O (R00658, EC 4.2.1.11). Catalysed by enolase 1/2/3: eno (JZK55_15390).
(10) Phosphoenolpyruvate => Pyruvate. ATP + Pyruvate <=> ADP + Phosphoenolpyruvate (R00200, EC 2.7.1.40). Catalysed by pyruvate kinase: pyk (JZK55_03040).

Reductive acetyl-CoA pathway (Wood-Ljungdahl pathway) (module M00377, complete in this genome)
(1) CO2 <=> CO. CO + H2O + 2 Oxidized ferredoxin <=> CO2 + 2 Reduced ferredoxin + 2 H+ (R07157, EC 1.2.7.4). Catalysed by anaerobic carbon-monoxide dehydrogenase catalytic subunit: cooS (JZK55_05490).
(2) From the substrate of step 1: CO2 => Formate. Formate + NADP+ <=> CO2 + NADPH + H+ (R00134, EC 1.17.1.10). Catalysed by formate dehydrogenase (NADP+) alpha subunit: nuoG-1_1 (JZK55_05530), JZK55_11790, fdhA (JZK55_19460).
(3) Formate + Tetrahydrofolate => 10-Formyltetrahydrofolate. Tetrahydrofolate + Formate + ATP <=> ADP + Orthophosphate + 10-Formyltetrahydrofolate (R00943, EC 6.3.4.3). Catalysed by formate--tetrahydrofolate ligase: fhs (JZK55_11770).
(4) 10-Formyltetrahydrofolate => 5,10-Methenyltetrahydrofolate. 5,10-Methenyltetrahydrofolate + H2O <=> 10-Formyltetrahydrofolate + H+ (R01655, EC 3.5.4.9). Catalysed by methylenetetrahydrofolate dehydrogenase (NADP+) / methenyltetrahydrofolate cyclohydrolase: folD_1 (JZK55_02980), folD_2 (JZK55_05720).
(5) 5,10-Methenyltetrahydrofolate => 5,10-Methylenetetrahydrofolate. 5,10-Methylenetetrahydrofolate + NADP+ <=> 5,10-Methenyltetrahydrofolate + NADPH (R01220, EC 1.5.1.5). Catalysed by methylenetetrahydrofolate dehydrogenase (NADP+) / methenyltetrahydrofolate cyclohydrolase: folD_1, folD_2.
(6) 5,10-Methylenetetrahydrofolate => 5-Methyltetrahydrofolate. 5-Methyltetrahydrofolate + NAD+ <=> 5,10-Methylenetetrahydrofolate + NADH + H+ (R07168, EC 1.5.1.54). Catalysed by methylenetetrahydrofolate reductase (NADH): metF (JZK55_05740).
(7) CO + 5-Methyltetrahydrofolate => Tetrahydrofolate + Acetyl-CoA. 5-Methyltetrahydrofolate + Co(I) corrinoid protein + H+ <=> Methyl-Co(III) corrinoid protein + Tetrahydrofolate (R02289, EC 2.1.1.258). Catalysed by 5-methyltetrahydrofolate corrinoid/iron sulfur protein methyltransferase: JZK55_05450, JZK55_20280. Then: Acetyl-CoA + Co(I) corrinoid protein + H+ <=> CO + Methyl-Co(III) corrinoid protein + CoA (R08433, EC 2.3.1.169). Catalysed by acetyl-CoA synthase: JZK55_05480. Alternatively: Tetrahydrofolate + Acetyl-CoA <=> 5-Methyltetrahydrofolate + CoA + CO (R10243, EC 2.1.1.258, 2.3.1.169). Catalysed by acetyl-CoA decarbonylase/synthase, CODH/ACS complex subunit delta: JZK55_05460; acetyl-CoA decarbonylase/synthase, CODH/ACS complex subunit gamma: JZK55_05470; acetyl-CoA synthase: JZK55_05480; 5-methyltetrahydrofolate corrinoid/iron sulfur protein methyltransferase: JZK55_05450, JZK55_20280.

Pentose phosphate pathway, non-oxidative phase, fructose-6P => ribose-5P (module M00007, complete in this genome)
(1) D-Fructose 6-phosphate + D-Glyceraldehyde 3-phosphate <=> D-Erythrose 4-phosphate + D-Xylulose 5-phosphate (R01067, EC 2.2.1.1). Catalysed by transketolase: JZK55_00130, JZK55_00140.
(2) D-Erythrose 4-phosphate + D-Fructose 6-phosphate <=> Sedoheptulose 7-phosphate + D-Glyceraldehyde 3-phosphate. Sedoheptulose 7-phosphate + D-Glyceraldehyde 3-phosphate <=> D-Erythrose 4-phosphate + D-Fructose 6-phosphate (R08575, EC 2.2.1.2). Catalysed by transaldolase: tal (JZK55_05250).
(3) Sedoheptulose 7-phosphate + D-Glyceraldehyde 3-phosphate <=> D-Ribose 5-phosphate + D-Xylulose 5-phosphate (R01641, EC 2.2.1.1). Catalysed by transketolase: JZK55_00130, JZK55_00140.
(4) D-Xylulose 5-phosphate <=> D-Ribulose 5-phosphate. D-Ribulose 5-phosphate <=> D-Xylulose 5-phosphate (R01529, EC 5.1.3.1). Catalysed by ribulose-phosphate 3-epimerase: rpe (JZK55_18890).
(5) D-Ribulose 5-phosphate <=> D-Ribose 5-phosphate. D-Ribose 5-phosphate <=> D-Ribulose 5-phosphate (R01056, EC 5.3.1.6). Catalysed by ribose 5-phosphate isomerase B: rpiB (JZK55_05640).

Citrate cycle, first carbon oxidation, oxaloacetate => 2-oxoglutarate (module M00010, complete in this genome)
(1) Oxaloacetate + Acetyl-CoA <=> Citrate. Citrate + CoA <=> Acetyl-CoA + H2O + Oxaloacetate (R00351, EC 2.3.3.3). Catalysed by citrate (Re)-synthase: JZK55_11680.
(2) Citrate => Isocitrate. Citrate <=> cis-Aconitate + H2O (R01325, EC 4.2.1.3). Catalysed by aconitate hydratase A / 2-methylisocitrate dehydratase: JZK55_03260. Then: Isocitrate <=> cis-Aconitate + H2O (R01900, EC 4.2.1.3). Catalysed by aconitate hydratase A / 2-methylisocitrate dehydratase: JZK55_03260. Alternatively: Citrate <=> Isocitrate (R01324, EC 4.2.1.3). Catalysed by aconitate hydratase A / 2-methylisocitrate dehydratase: JZK55_03260.
(3) Isocitrate => 2-Oxoglutarate. Isocitrate + NADP+ <=> Oxalosuccinate + NADPH + H+ (R01899, EC 1.1.1.42). Catalysed by isocitrate dehydrogenase: JZK55_08260. Then: Oxalosuccinate <=> 2-Oxoglutarate + CO2 (R00268, EC 1.1.1.42). Catalysed by isocitrate dehydrogenase: JZK55_08260. Alternatively: Isocitrate + NADP+ <=> 2-Oxoglutarate + CO2 + NADPH + H+ (R00267, EC 1.1.1.42). Catalysed by isocitrate dehydrogenase: JZK55_08260.

CAM (Crassulacean acid metabolism), dark (module M00168, complete in this genome)
(1) Phosphoenolpyruvate + CO2 => Oxaloacetate. Orthophosphate + Oxaloacetate <=> H2O + Phosphoenolpyruvate + CO2 (R00345, EC 4.1.1.31). Catalysed by phosphoenolpyruvate carboxylase: JZK55_02240.
(2) Oxaloacetate <=> (S)-Malate. (S)-Malate + NAD+ <=> Oxaloacetate + NADH + H+ (R00342, EC 1.1.1.37). Catalysed by malate dehydrogenase: mdh1 (JZK55_10720).

Reductive citrate cycle (Arnon-Buchanan cycle) (module M00173, partly present)
(1) Acetyl-CoA <=> Pyruvate. 2 Reduced ferredoxin + Acetyl-CoA + CO2 + 2 H+ <=> 2 Oxidized ferredoxin + Pyruvate + CoA (R01196, EC 1.2.7.1, 1.2.7.11). Catalysed by pyruvate ferredoxin oxidoreductase alpha subunit: JZK55_14090; pyruvate ferredoxin oxidoreductase beta subunit: JZK55_14080; pyruvate ferredoxin oxidoreductase delta subunit: JZK55_14100; pyruvate ferredoxin oxidoreductase gamma subunit: JZK55_14110; 2-oxoglutarate/2-oxoacid ferredoxin oxidoreductase subunit alpha: JZK55_04820, JZK55_05350; 2-oxoglutarate/2-oxoacid ferredoxin oxidoreductase subunit beta: JZK55_05340, JZK55_11880.
(2) Pyruvate => Phosphoenolpyruvate. ATP + Pyruvate + H2O <=> AMP + Phosphoenolpyruvate + Orthophosphate (R00199, EC 2.7.9.2). Catalysed by pyruvate, water dikinase: JZK55_06340. Alternatively: ATP + Pyruvate + Orthophosphate <=> AMP + Phosphoenolpyruvate + Diphosphate (R00206, EC 2.7.9.1). Catalysed by pyruvate, orthophosphate dikinase: ppdK (JZK55_14800).
(3) Phosphoenolpyruvate => Oxaloacetate. Reaction R00345 (JZK55_02240), as in step 1 of module M00168.
  Alternative to steps 2-3: Pyruvate => Oxaloacetate. ATP + Pyruvate + HCO3- <=> ADP + Orthophosphate + Oxaloacetate (R00344, EC 6.4.1.1). Catalysed by pyruvate carboxylase: JZK55_03830.
(4) Oxaloacetate <=> (S)-Malate. Reaction R00342 (mdh1), as in step 2 of module M00168.
(5) (S)-Malate <=> Fumarate. (S)-Malate <=> Fumarate + H2O (R01082, EC 4.2.1.2). Catalysed by fumarate hydratase, class I: JZK55_20270; fumarate hydratase subunit beta: JZK55_20260.
(6) Fumarate <=> Succinate. Reaction R02164 or R00402. No gene is listed for this step.
(7) Succinate <=> Succinyl-CoA. Reaction R00405. No gene is listed for this step.
(8) Succinyl-CoA <=> 2-Oxoglutarate. 2 Reduced ferredoxin + Succinyl-CoA + CO2 + 2 H+ <=> 2 Oxidized ferredoxin + 2-Oxoglutarate + CoA (R01197, EC 1.2.7.11, 1.2.7.3). Catalysed by 2-oxoglutarate/2-oxoacid ferredoxin oxidoreductase subunit alpha: JZK55_04820, JZK55_05350; 2-oxoglutarate/2-oxoacid ferredoxin oxidoreductase subunit beta: JZK55_05340, JZK55_11880; 2-oxoglutarate ferredoxin oxidoreductase subunit delta: JZK55_20900; 2-oxoglutarate ferredoxin oxidoreductase subunit gamma: JZK55_11870.
(9) 2-Oxoglutarate <=> Isocitrate. Reaction R00267 (JZK55_08260), as in step 3 of module M00010.
(10) Isocitrate => cis-Aconitate. Reaction R01900 (JZK55_03260), as in step 2 of module M00010.
(11) cis-Aconitate => Citrate. Reaction R01325 (JZK55_03260), as in step 2 of module M00010.
(12) Citrate => (3S)-Citryl-CoA. Reaction R01322. No gene is listed for this step.
(13) (3S)-Citryl-CoA => Oxaloacetate + Acetyl-CoA. Reaction R00354. No gene is listed for this step.

Formaldehyde assimilation, serine pathway (module M00346, partly present)
(1) Glycine => L-Serine. 5,10-Methylenetetrahydrofolate + Glycine + H2O <=> Tetrahydrofolate + L-Serine (R00945, EC 2.1.2.1). Catalysed by glycine hydroxymethyltransferase: glyA (JZK55_05630).
(2) L-Serine => Hydroxypyruvate. Reaction R00588. No gene is listed for this step.
(3) Hydroxypyruvate => D-Glycerate. Reaction R01388. No gene is listed for this step.
(4) D-Glycerate => 2-Phospho-D-glycerate. D-Glycerate + ATP <=> 2-Phospho-D-glycerate + ADP (R08572, EC 2.7.1.165). Catalysed by glycerate 2-kinase: JZK55_03520.
(5) 2-Phospho-D-glycerate <=> Phosphoenolpyruvate. Reaction R00658 (eno), as in step 9 of module M00001.
(6) Phosphoenolpyruvate => Oxaloacetate. Reaction R00345 (JZK55_02240), as in step 1 of module M00168.
(7) Oxaloacetate <=> (S)-Malate. Reaction R00342 (mdh1), as in step 2 of module M00168.
(8) (S)-Malate => L-Malyl-CoA. Reaction R01256. No gene is listed for this step.
(9) L-Malyl-CoA <=> Glyoxylate. Reaction R00473. No gene is listed for this step.
(10) Glyoxylate => Glycine. Reaction R00588. No gene is listed for this step.

Further reactions
  Acetyl-CoA => Malonyl-CoA. ATP + Acetyl-CoA + HCO3- <=> ADP + Orthophosphate + Malonyl-CoA (R00742, EC 6.4.1.2). Catalysed by acetyl-CoA carboxylase, biotin carboxylase subunit: accC1 (JZK55_21220); acetyl-CoA carboxylase carboxyl transferase subunit alpha: accA (JZK55_22820); acetyl-CoA carboxylase carboxyl transferase subunit beta: accD (JZK55_22330); acetyl-CoA carboxylase biotin carboxyl carrier protein: accB (JZK55_21230).
  D-Erythrose 4-phosphate + Glycerone phosphate => Sedoheptulose 1,7-bisphosphate. Sedoheptulose 1,7-bisphosphate <=> Glycerone phosphate + D-Erythrose 4-phosphate (R01829, EC 4.1.2.13). Catalysed by fructose-bisphosphate aldolase, class II: JZK55_01580.
  Glycine => Ammonia. Glycine + Tetrahydrofolate + NAD+ <=> 5,10-Methylenetetrahydrofolate + Ammonia + CO2 + NADH + H+ (R01221, EC 1.4.1.27). Catalysed by dihydrolipoyl dehydrogenase: JZK55_15380; glycine cleavage system H protein: gcvH (JZK55_15370).
  Coenzyme M 7-mercaptoheptanoylthreonine-phosphate heterodisulfide => Coenzyme B + Coenzyme M. Coenzyme B + Coenzyme M + 2 Oxidized ferredoxin <=> Coenzyme M 7-mercaptoheptanoylthreonine-phosphate heterodisulfide + 2 Reduced ferredoxin + 2 H+ (R11931, EC 1.8.7.3). Catalysed by heterodisulfide reductase subunit A2: hdrA (JZK55_01240).
  Coenzyme M 7-mercaptoheptanoylthreonine-phosphate heterodisulfide => Coenzyme B + Coenzyme M. Coenzyme B + Coenzyme M + 2 Coenzyme F420 + 2 Reduced ferredoxin + 2 H+ <=> Coenzyme M 7-mercaptoheptanoylthreonine-phosphate heterodisulfide + 2 Reduced coenzyme F420 + 2 Oxidized ferredoxin (R11928, EC 1.8.98.4). Catalysed by heterodisulfide reductase subunit A2: hdrA.
  Coenzyme M 7-mercaptoheptanoylthreonine-phosphate heterodisulfide => Coenzyme B + Coenzyme M. Coenzyme B + Coenzyme M + 2 Reduced ferredoxin + 2 H+ <=> Coenzyme M 7-mercaptoheptanoylthreonine-phosphate heterodisulfide + 2 Oxidized ferredoxin + 2 Hydrogen (R11943, EC 1.8.98.5). Catalysed by heterodisulfide reductase subunit A2: hdrA; F420-non-reducing hydrogenase large subunit: JZK55_01260; F420-non-reducing hydrogenase iron-sulfur subunit: JZK55_01230; F420-non-reducing hydrogenase small subunit: JZK55_01270.
  Coenzyme M 7-mercaptoheptanoylthreonine-phosphate heterodisulfide => Coenzyme B + Coenzyme M. Coenzyme B + Coenzyme M + 2 Reduced ferredoxin + 2 CO2 + 2 H+ <=> Coenzyme M 7-mercaptoheptanoylthreonine-phosphate heterodisulfide + 2 Oxidized ferredoxin + 2 Formate (R11944, EC 1.8.98.6). Catalysed by heterodisulfide reductase subunit A2: hdrA; F420-non-reducing hydrogenase iron-sulfur subunit: JZK55_01230.
  Acetate => Acetyl-CoA. ATP + Acetate + CoA <=> AMP + Diphosphate + Acetyl-CoA (R00235, EC 6.2.1.1). Catalysed by acetyl-CoA synthetase: acsA (JZK55_01020).
  Acetyl-CoA => 5-Methyl-5,6,7,8-tetrahydromethanopterin. Acetyl-CoA + 5,6,7,8-Tetrahydromethanopterin <=> CoA + 5-Methyl-5,6,7,8-tetrahydromethanopterin + CO (R09096). Catalysed by acetyl-CoA decarbonylase/synthase, CODH/ACS complex subunit delta: JZK55_05460; acetyl-CoA decarbonylase/synthase, CODH/ACS complex subunit gamma: JZK55_05470.
  Dihydrolipoylprotein => Lipoylprotein. Dihydrolipoylprotein + NAD+ <=> Lipoylprotein + NADH + H+ (R03815, EC 1.8.1.4). Catalysed by dihydrolipoyl dehydrogenase: JZK55_15380.
  3-Phospho-D-glycerate => 3-Phosphonooxypyruvate. 3-Phospho-D-glycerate + NAD+ <=> 3-Phosphonooxypyruvate + NADH + H+ (R01513, EC 1.1.1.95). Catalysed by D-3-phosphoglycerate dehydrogenase / 2-oxoglutarate reductase: serA (JZK55_00170), JZK55_12370, JZK55_23610.
  O-Acetyl-L-serine + Hydrogen sulfide => L-Cysteine. O-Acetyl-L-serine + Hydrogen sulfide <=> L-Cysteine + Acetate (R00897, EC 2.5.1.47). Catalysed by cysteine synthase: JZK55_19100.
  CO => Acetyl-CoA. Acetyl-CoA + Tetrahydrosarcinapterin <=> CoA + 5-Methyl-H4SPT + CO (R10219). Catalysed by acetyl-CoA decarbonylase/synthase, CODH/ACS complex subunit delta: JZK55_05460; acetyl-CoA decarbonylase/synthase, CODH/ACS complex subunit gamma: JZK55_05470.
  D-Ribose 5-phosphate <=> 5-Phospho-alpha-D-ribose 1-diphosphate. ATP + D-Ribose 5-phosphate <=> AMP + 5-Phospho-alpha-D-ribose 1-diphosphate (R01049, EC 2.7.6.1). Catalysed by ribose-phosphate pyrophosphokinase: prs (JZK55_12980).
  2-Oxoglutarate <=> L-Glutamate. L-Glutamate + NADP+ + H2O <=> 2-Oxoglutarate + Ammonia + NADPH + H+ (R00248, EC 1.4.1.3). Catalysed by glutamate dehydrogenase (NAD(P)+): JZK55_05610.
  (Z)-But-2-ene-1,2,3-tricarboxylate <=> (2S,3R)-3-Hydroxybutane-1,2,3-tricarboxylate. (2S,3R)-3-Hydroxybutane-1,2,3-tricarboxylate <=> (Z)-But-2-ene-1,2,3-tricarboxylate + H2O (R04425, EC 4.2.1.99). Catalysed by aconitate hydratase A / 2-methylisocitrate dehydratase: JZK55_03260.
  D-Glyceraldehyde => D-Glycerate. D-Glyceraldehyde + H2O + Oxidized ferredoxin <=> D-Glycerate + H+ + Reduced ferredoxin (R08571, EC 1.2.7.5). Catalysed by aldehyde:ferredoxin oxidoreductase: JZK55_09120.
  Pyruvate => Acetyl-CoA. Pyruvate + CoA + NAD+ <=> Acetyl-CoA + CO2 + NADH + H+ (R00209, EC 1.2.1.104). Catalysed by pyruvate dehydrogenase E1 component subunit alpha: bkdA (JZK55_07070); pyruvate dehydrogenase E1 component subunit beta: bkdB (JZK55_07080); dihydrolipoyl dehydrogenase: JZK55_15380; pyruvate dehydrogenase E2 component (dihydrolipoyllysine-residue acetyltransferase): bkdF (JZK55_07100).
  2-Oxoglutarate => Succinyl-CoA. 2-Oxoglutarate + CoA + NAD+ <=> Succinyl-CoA + CO2 + NADH + H+ (R08549, EC 1.2.1.105). Catalysed by dihydrolipoyl dehydrogenase: JZK55_15380.
  alpha-D-Glucose 6-phosphate <=> beta-D-Fructose 6-phosphate (R02740, EC 5.3.1.9). Catalysed by glucose-6-phosphate isomerase: pgi.
  L-Serine => Ammonia + Pyruvate. L-Serine <=> Pyruvate + Ammonia (R00220, EC 4.3.1.19). Catalysed by threonine dehydratase: JZK55_17870.

Modules complete in this genome
  Citrate cycle, first carbon oxidation, oxaloacetate => 2-oxoglutarate (M00010)
  Glycolysis, core module involving three-carbon compounds (M00002)
  PRPP biosynthesis, ribose-5P => PRPP (M00005)
  Glycolysis (Embden-Meyerhof pathway), glucose => pyruvate (M00001)
  Reductive acetyl-CoA pathway (Wood-Ljungdahl pathway) (M00377)
  Pentose phosphate pathway, non-oxidative phase, fructose-6P => ribose-5P (M00007)
  CAM (Crassulacean acid metabolism), dark (M00168)
  Pyruvate oxidation, pyruvate => acetyl-CoA (M00307)
